RA12 (SystemsBioinformatics/pub-data): D-Glutamine and D-glutamate metabolism
Organism: Pseudomonas putida KT2440
7 reactions and 10 genes.

reaction | equation | compartment | EC | gene rule | PMID
R00256: L-glutamine amidohydrolase | H2O + L-Glutamine <=> Ammonia + L-Glutamate | system | 1.4.1.13, 1.4.7.1, 3.5.1.2, 3.5.1.38 | PP_4723 or PP_4724 or PP_2453 | -
R00243: L-glutamate:NAD+ oxidoreductase (deaminating) | H2O + NAD+ + L-Glutamate <=> NADH + Ammonia + 2-Oxoglutarate + H+ | system | 1.4.1.2, 1.4.1.3 | PP_2080 | -
R00248: L-Glutamate:NADP+ oxidoreductase (deaminating) | H2O + NADP+ + L-Glutamate <=> NADPH + Ammonia + 2-Oxoglutarate + H+ | system | 1.4.1.3, 1.4.1.4, 1.4.1.13 | PP_0675 or PP_5076 or PP_5075 | -
R00260: glutamate racemase | L-Glutamate <=> D-Glutamate | system | 5.1.1.3 | PP_0736 | -
R01579: D-Glutamine amidohydrolase | H2O + D-Glutamine <=> Ammonia + D-Glutamate | system | 3.5.1.2, 3.5.1.35, 3.5.1.38 | PP_2453 | -
R02783: UDP-N-acetylmuramoyl-L-alanine:D-glutamate ligase(ADP-forming) | ATP + D-Glutamate + UDP-N-acetylmuramoyl-L-alanine <=> ADP + Orthophosphate + UDP-N-acetylmuramoyl-L-alanyl-D-glutamate | system | 6.3.2.9 | PP_1335 | -
R03193: UDP-N-acetylmuramate:L-alanine ligase (ADP-forming) | ATP + L-Alanine + UDP-N-acetylmuramate <=> ADP + Orthophosphate + UDP-N-acetylmuramoyl-L-alanine | system | 6.3.2.8 | PP_1338 | -

Genes: PP_2080, PP_0675, PP_5076, PP_5075, PP_4723, PP_4724, PP_2453, PP_0736, PP_1335, PP_1338